Cardiolipin Biosynthesis CL(16:0/20:2(11Z,14Z)/18:1(9Z)/20:4(5Z,8Z,11Z,14Z)) (SMP0207053)

Organism: Homo sapiens
Category: Metabolic

Description:
Cardiolipin (CL) is an important component of the inner mitochondrial membrane where it constitutes about 20% of the total lipid composition. It is essential for the optimal function of numerous enzymes that are involved in mitochondrial energy metabolism (Wikipedia). Cardiolipin biosynthesis occurs mainly in the mitochondria, but there also exists an alternative synthesis route for CDP-diacylglycerol that takes place in the endoplasmic reticulum. This second route may supplement this pathway. All membrane-localized enzymes are coloured dark green in the image. First, dihydroxyacetone phosphate (or glycerone phosphate) from glycolysis is used by the cytosolic enzyme glycerol-3-phosphate dehydrogenase [NAD(+)] to synthesize sn-glycerol 3-phosphate. Second, the mitochondrial outer membrane enzyme glycerol-3-phosphate acyltransferase esterifies an acyl-group to the sn-1 position of sn-glycerol 3-phosphate to form 1-acyl-sn-glycerol 3-phosphate (lysophosphatidic acid or LPA). Third, the enzyme 1-acyl-sn-glycerol-3-phosphate acyltransferase converts LPA into phosphatidic acid (PA or 1,2-diacyl-sn-glycerol 3-phosphate) by esterifying an acyl-group to the sn-2 position of the glycerol backbone. PA is then transferred to the inner mitochondrial membrane to continue cardiolipin synthesis. Fourth, magnesium-dependent phosphatidate cytidylyltransferase catalyzes the conversion of PA into CDP-diacylglycerol. Fifth, CDP-diacylglycerol--glycerol-3-phosphate 3-phosphatidyltransferase synthesizes phosphatidylglycerophosphate (PGP). Sixth, phosphatidylglycerophosphatase and protein-tyrosine phosphatase dephosphorylates PGP to form phosphatidylglycerol (PG). Last, cardiolipin synthase catalyzes the synthesis of cardiolipin by transferring a phosphatidyl group from a second CDP-diacylglycerol to PG. It requires a divalent metal cation cofactor.

Proteins:
Glycerol-3-phosphate dehydrogenase [NAD(+)], cytoplasmic (GPD1, P21695); 1-Acyl-sn-glycerol-3-phosphate acyltransferase epsilon (AGPAT5, Q9NUQ2); Phosphatidate cytidylyltransferase 2 (CDS2, O95674); CDP-diacylglycerol--glycerol-3-phosphate 3-phosphatidyltransferase, mitochondrial (PGS1, Q32NB8); Phosphatidylglycerophosphatase and protein-tyrosine phosphatase 1 (PTPMT1, Q8WUK0); Cardiolipin synthase (CRLS1, Q9UJA2); Glycerol-3-phosphate acyltransferase

Genes in the diagram:
GPAM

Metabolites:
CDP-DG(18:1(9Z)/20:4(5Z,8Z,11Z,14Z)); Coenzyme A; Cytidine monophosphate; Cytidine triphosphate; Dihydroxyacetone phosphate; Eicosadienoyl-CoA; Glycerol 3-phosphate; Hydrogen Ion; LysoPA(16:0/0:0); NAD; NADH; PA(16:0/20:2(11Z,14Z)); PG(16:0/16:0); Phosphate; Pyrophosphate; Water

Reactions among these elements:
1. Dihydroxyacetone phosphate + NADH => Glycerol 3-phosphate + NAD; enzyme: Glycerol-3-phosphate dehydrogenase [NAD(+)], cytoplasmic (GPD1)
2. LysoPA(16:0/0:0) + Eicosadienoyl-CoA => Coenzyme A + PA(16:0/20:2(11Z,14Z)); enzyme: 1-Acyl-sn-glycerol-3-phosphate acyltransferase epsilon

References:
PMID 16678169, PMID 21173190, PMID 22409430, PMID 18238778, PMID 24549054, PMID 7772607, PMID 14702039, PMID 17974005